modelKMX_PH20 (edkerk/pcSecYeastSpecies): Reactions with no subsystem (part 89 of 106)
Organism: an organism or community that the file does not name
17129 reactions and 738 genes.

15639. r_KLMA_80006_peptide_translation
   1145 ATP + 2290 H2O + 1145 GTP + 42 Val-tRNA(Val) + 59 Ile-tRNA(Ile) + 49 Leu-tRNA(Leu) + 14 Trp-tRNA(Trp) + 17 Met-tRNA(Met) + 10 Cys-tRNA(Cys) + 7 His-tRNA(His) + 19 Tyr-tRNA(Tyr) + 53 Ala-tRNA(Ala) + 25 Asn-tRNA(Asn) + 18 Gln-tRNA(Gln) + 44 Gly-tRNA(Gly) + 23 Lys-tRNA(Lys) + 38 Phe-tRNA(Phe) + 18 Pro-tRNA(Pro) + 53 Ser-tRNA(Ser) + 36 Thr-tRNA(Thr) + 16 Asp-tRNA(Asp) + 12 s_0428 + 19 s_0748 => 2290 H+ + 1145 ADP + 2290 phosphate + 1145 GDP + 42 tRNA(Val), cytoplasmic + 59 tRNA(Ile), cytoplasmic + 49 tRNA(Leu), cytoplasmic + 14 tRNA(Trp), cytoplasmic + 17 tRNA(Met), cytoplasmic + 10 tRNA(Cys), cytoplasmic + 7 tRNA(His), cytoplasmic + 19 tRNA(Tyr), cytoplasmic + 53 tRNA(Ala), cytoplasmic + 25 tRNA(Asn), cytoplasmic + 18 tRNA(Gln), cytoplasmic + 44 tRNA(Gly), cytoplasmic + 23 tRNA(Lys), cytoplasmic + 38 tRNA(Phe), cytoplasmic + 18 tRNA(Pro), cytoplasmic + 53 tRNA(Ser), cytoplasmic + 36 tRNA(Thr), cytoplasmic + 16 tRNA(Asp), cytoplasmic + KLMA 80006 peptide + 12 s_1583 + 19 s_1591  (cytoplasm)

15640. r_KLMA_80007_peptide_translation
   1135 ATP + 2270 H2O + 1135 GTP + 38 Val-tRNA(Val) + 61 Ile-tRNA(Ile) + 50 Leu-tRNA(Leu) + 13 Trp-tRNA(Trp) + 17 Met-tRNA(Met) + 11 Cys-tRNA(Cys) + 10 His-tRNA(His) + 18 Tyr-tRNA(Tyr) + 54 Ala-tRNA(Ala) + 24 Asn-tRNA(Asn) + 13 Gln-tRNA(Gln) + 44 Gly-tRNA(Gly) + 27 Lys-tRNA(Lys) + 39 Phe-tRNA(Phe) + 21 Pro-tRNA(Pro) + 55 Ser-tRNA(Ser) + 25 Thr-tRNA(Thr) + 15 Asp-tRNA(Asp) + 10 s_0428 + 22 s_0748 => 2270 H+ + 1135 ADP + 2270 phosphate + 1135 GDP + 38 tRNA(Val), cytoplasmic + 61 tRNA(Ile), cytoplasmic + 50 tRNA(Leu), cytoplasmic + 13 tRNA(Trp), cytoplasmic + 17 tRNA(Met), cytoplasmic + 11 tRNA(Cys), cytoplasmic + 10 tRNA(His), cytoplasmic + 18 tRNA(Tyr), cytoplasmic + 54 tRNA(Ala), cytoplasmic + 24 tRNA(Asn), cytoplasmic + 13 tRNA(Gln), cytoplasmic + 44 tRNA(Gly), cytoplasmic + 27 tRNA(Lys), cytoplasmic + 39 tRNA(Phe), cytoplasmic + 21 tRNA(Pro), cytoplasmic + 55 tRNA(Ser), cytoplasmic + 25 tRNA(Thr), cytoplasmic + 15 tRNA(Asp), cytoplasmic + KLMA 80007 peptide + 10 s_1583 + 22 s_1591  (cytoplasm)

15641. r_KLMA_80015_peptide_translation
   1169 ATP + 2338 H2O + 1169 GTP + 47 Val-tRNA(Val) + 42 Ile-tRNA(Ile) + 54 Leu-tRNA(Leu) + 18 Trp-tRNA(Trp) + 24 Met-tRNA(Met) + 9 Cys-tRNA(Cys) + 12 His-tRNA(His) + 29 Tyr-tRNA(Tyr) + 36 Ala-tRNA(Ala) + 30 Asn-tRNA(Asn) + 17 Gln-tRNA(Gln) + 45 Gly-tRNA(Gly) + 17 Lys-tRNA(Lys) + 37 Phe-tRNA(Phe) + 23 Pro-tRNA(Pro) + 54 Ser-tRNA(Ser) + 28 Thr-tRNA(Thr) + 20 Asp-tRNA(Asp) + 24 s_0428 + 18 s_0748 => 2338 H+ + 1169 ADP + 2338 phosphate + 1169 GDP + 47 tRNA(Val), cytoplasmic + 42 tRNA(Ile), cytoplasmic + 54 tRNA(Leu), cytoplasmic + 18 tRNA(Trp), cytoplasmic + 24 tRNA(Met), cytoplasmic + 9 tRNA(Cys), cytoplasmic + 12 tRNA(His), cytoplasmic + 29 tRNA(Tyr), cytoplasmic + 36 tRNA(Ala), cytoplasmic + 30 tRNA(Asn), cytoplasmic + 17 tRNA(Gln), cytoplasmic + 45 tRNA(Gly), cytoplasmic + 17 tRNA(Lys), cytoplasmic + 37 tRNA(Phe), cytoplasmic + 23 tRNA(Pro), cytoplasmic + 54 tRNA(Ser), cytoplasmic + 28 tRNA(Thr), cytoplasmic + 20 tRNA(Asp), cytoplasmic + KLMA 80015 peptide + 24 s_1583 + 18 s_1591  (cytoplasm)

15642. r_KLMA_80017_peptide_translation
   2299 ATP + 4598 H2O + 2299 GTP + 77 Val-tRNA(Val) + 63 Ile-tRNA(Ile) + 89 Leu-tRNA(Leu) + 10 Trp-tRNA(Trp) + 25 Met-tRNA(Met) + 19 Cys-tRNA(Cys) + 30 His-tRNA(His) + 39 Tyr-tRNA(Tyr) + 43 Ala-tRNA(Ala) + 63 Asn-tRNA(Asn) + 54 Gln-tRNA(Gln) + 74 Gly-tRNA(Gly) + 73 Lys-tRNA(Lys) + 51 Phe-tRNA(Phe) + 45 Pro-tRNA(Pro) + 124 Ser-tRNA(Ser) + 72 Thr-tRNA(Thr) + 60 Asp-tRNA(Asp) + 74 s_0428 + 64 s_0748 => 4598 H+ + 2299 ADP + 4598 phosphate + 2299 GDP + 77 tRNA(Val), cytoplasmic + 63 tRNA(Ile), cytoplasmic + 89 tRNA(Leu), cytoplasmic + 10 tRNA(Trp), cytoplasmic + 25 tRNA(Met), cytoplasmic + 19 tRNA(Cys), cytoplasmic + 30 tRNA(His), cytoplasmic + 39 tRNA(Tyr), cytoplasmic + 43 tRNA(Ala), cytoplasmic + 63 tRNA(Asn), cytoplasmic + 54 tRNA(Gln), cytoplasmic + 74 tRNA(Gly), cytoplasmic + 73 tRNA(Lys), cytoplasmic + 51 tRNA(Phe), cytoplasmic + 45 tRNA(Pro), cytoplasmic + 124 tRNA(Ser), cytoplasmic + 72 tRNA(Thr), cytoplasmic + 60 tRNA(Asp), cytoplasmic + KLMA 80017 peptide + 74 s_1583 + 64 s_1591  (cytoplasm)

15643. r_KLMA_80018_peptide_translation
   1855 ATP + 3710 H2O + 1855 GTP + 60 Val-tRNA(Val) + 58 Ile-tRNA(Ile) + 73 Leu-tRNA(Leu) + 10 Trp-tRNA(Trp) + 23 Met-tRNA(Met) + 18 Cys-tRNA(Cys) + 24 His-tRNA(His) + 37 Tyr-tRNA(Tyr) + 30 Ala-tRNA(Ala) + 53 Asn-tRNA(Asn) + 39 Gln-tRNA(Gln) + 57 Gly-tRNA(Gly) + 56 Lys-tRNA(Lys) + 46 Phe-tRNA(Phe) + 32 Pro-tRNA(Pro) + 103 Ser-tRNA(Ser) + 53 Thr-tRNA(Thr) + 50 Asp-tRNA(Asp) + 55 s_0428 + 50 s_0748 => 3710 H+ + 1855 ADP + 3710 phosphate + 1855 GDP + 60 tRNA(Val), cytoplasmic + 58 tRNA(Ile), cytoplasmic + 73 tRNA(Leu), cytoplasmic + 10 tRNA(Trp), cytoplasmic + 23 tRNA(Met), cytoplasmic + 18 tRNA(Cys), cytoplasmic + 24 tRNA(His), cytoplasmic + 37 tRNA(Tyr), cytoplasmic + 30 tRNA(Ala), cytoplasmic + 53 tRNA(Asn), cytoplasmic + 39 tRNA(Gln), cytoplasmic + 57 tRNA(Gly), cytoplasmic + 56 tRNA(Lys), cytoplasmic + 46 tRNA(Phe), cytoplasmic + 32 tRNA(Pro), cytoplasmic + 103 tRNA(Ser), cytoplasmic + 53 tRNA(Thr), cytoplasmic + 50 tRNA(Asp), cytoplasmic + KLMA 80018 peptide + 55 s_1583 + 50 s_1591  (cytoplasm)

15644. r_KLMA_80021_peptide_translation
   1573 ATP + 3146 H2O + 1573 GTP + 60 Val-tRNA(Val) + 53 Ile-tRNA(Ile) + 74 Leu-tRNA(Leu) + 2 Trp-tRNA(Trp) + 20 Met-tRNA(Met) + 6 Cys-tRNA(Cys) + 17 His-tRNA(His) + 19 Tyr-tRNA(Tyr) + 55 Ala-tRNA(Ala) + 30 Asn-tRNA(Asn) + 27 Gln-tRNA(Gln) + 72 Gly-tRNA(Gly) + 46 Lys-tRNA(Lys) + 39 Phe-tRNA(Phe) + 20 Pro-tRNA(Pro) + 69 Ser-tRNA(Ser) + 49 Thr-tRNA(Thr) + 36 Asp-tRNA(Asp) + 51 s_0428 + 41 s_0748 => 3146 H+ + 1573 ADP + 3146 phosphate + 1573 GDP + 60 tRNA(Val), cytoplasmic + 53 tRNA(Ile), cytoplasmic + 74 tRNA(Leu), cytoplasmic + 2 tRNA(Trp), cytoplasmic + 20 tRNA(Met), cytoplasmic + 6 tRNA(Cys), cytoplasmic + 17 tRNA(His), cytoplasmic + 19 tRNA(Tyr), cytoplasmic + 55 tRNA(Ala), cytoplasmic + 30 tRNA(Asn), cytoplasmic + 27 tRNA(Gln), cytoplasmic + 72 tRNA(Gly), cytoplasmic + 46 tRNA(Lys), cytoplasmic + 39 tRNA(Phe), cytoplasmic + 20 tRNA(Pro), cytoplasmic + 69 tRNA(Ser), cytoplasmic + 49 tRNA(Thr), cytoplasmic + 36 tRNA(Asp), cytoplasmic + KLMA 80021 peptide + 51 s_1583 + 41 s_1591  (cytoplasm)

15645. r_KLMA_80026_peptide_translation
   1087 ATP + 2174 H2O + 1087 GTP + 40 Val-tRNA(Val) + 25 Ile-tRNA(Ile) + 61 Leu-tRNA(Leu) + 4 Trp-tRNA(Trp) + 8 Met-tRNA(Met) + 8 Cys-tRNA(Cys) + 15 His-tRNA(His) + 19 Tyr-tRNA(Tyr) + 51 Ala-tRNA(Ala) + 21 Asn-tRNA(Asn) + 33 Gln-tRNA(Gln) + 28 Gly-tRNA(Gly) + 30 Lys-tRNA(Lys) + 21 Phe-tRNA(Phe) + 20 Pro-tRNA(Pro) + 49 Ser-tRNA(Ser) + 34 Thr-tRNA(Thr) + 29 Asp-tRNA(Asp) + 14 s_0428 + 33 s_0748 => 2174 H+ + 1087 ADP + 2174 phosphate + 1087 GDP + 40 tRNA(Val), cytoplasmic + 25 tRNA(Ile), cytoplasmic + 61 tRNA(Leu), cytoplasmic + 4 tRNA(Trp), cytoplasmic + 8 tRNA(Met), cytoplasmic + 8 tRNA(Cys), cytoplasmic + 15 tRNA(His), cytoplasmic + 19 tRNA(Tyr), cytoplasmic + 51 tRNA(Ala), cytoplasmic + 21 tRNA(Asn), cytoplasmic + 33 tRNA(Gln), cytoplasmic + 28 tRNA(Gly), cytoplasmic + 30 tRNA(Lys), cytoplasmic + 21 tRNA(Phe), cytoplasmic + 20 tRNA(Pro), cytoplasmic + 49 tRNA(Ser), cytoplasmic + 34 tRNA(Thr), cytoplasmic + 29 tRNA(Asp), cytoplasmic + KLMA 80026 peptide + 14 s_1583 + 33 s_1591  (cytoplasm)

15646. r_KLMA_80028_peptide_translation
   969 ATP + 1938 H2O + 969 GTP + 36 Val-tRNA(Val) + 31 Ile-tRNA(Ile) + 45 Leu-tRNA(Leu) + 2 Trp-tRNA(Trp) + 12 Met-tRNA(Met) + 4 Cys-tRNA(Cys) + 14 His-tRNA(His) + 6 Tyr-tRNA(Tyr) + 46 Ala-tRNA(Ala) + 27 Asn-tRNA(Asn) + 23 Gln-tRNA(Gln) + 39 Gly-tRNA(Gly) + 34 Lys-tRNA(Lys) + 19 Phe-tRNA(Phe) + 20 Pro-tRNA(Pro) + 35 Ser-tRNA(Ser) + 23 Thr-tRNA(Thr) + 16 Asp-tRNA(Asp) + 16 s_0428 + 36 s_0748 => 1938 H+ + 969 ADP + 1938 phosphate + 969 GDP + 36 tRNA(Val), cytoplasmic + 31 tRNA(Ile), cytoplasmic + 45 tRNA(Leu), cytoplasmic + 2 tRNA(Trp), cytoplasmic + 12 tRNA(Met), cytoplasmic + 4 tRNA(Cys), cytoplasmic + 14 tRNA(His), cytoplasmic + 6 tRNA(Tyr), cytoplasmic + 46 tRNA(Ala), cytoplasmic + 27 tRNA(Asn), cytoplasmic + 23 tRNA(Gln), cytoplasmic + 39 tRNA(Gly), cytoplasmic + 34 tRNA(Lys), cytoplasmic + 19 tRNA(Phe), cytoplasmic + 20 tRNA(Pro), cytoplasmic + 35 tRNA(Ser), cytoplasmic + 23 tRNA(Thr), cytoplasmic + 16 tRNA(Asp), cytoplasmic + KLMA 80028 peptide + 16 s_1583 + 36 s_1591  (cytoplasm)

15647. r_KLMA_80037_peptide_translation
   1151 ATP + 2302 H2O + 1151 GTP + 32 Val-tRNA(Val) + 48 Ile-tRNA(Ile) + 71 Leu-tRNA(Leu) + 16 Trp-tRNA(Trp) + 13 Met-tRNA(Met) + 11 Cys-tRNA(Cys) + 13 His-tRNA(His) + 35 Tyr-tRNA(Tyr) + 35 Ala-tRNA(Ala) + 28 Asn-tRNA(Asn) + 16 Gln-tRNA(Gln) + 31 Gly-tRNA(Gly) + 28 Lys-tRNA(Lys) + 50 Phe-tRNA(Phe) + 31 Pro-tRNA(Pro) + 48 Ser-tRNA(Ser) + 20 Thr-tRNA(Thr) + 17 Asp-tRNA(Asp) + 18 s_0428 + 14 s_0748 => 2302 H+ + 1151 ADP + 2302 phosphate + 1151 GDP + 32 tRNA(Val), cytoplasmic + 48 tRNA(Ile), cytoplasmic + 71 tRNA(Leu), cytoplasmic + 16 tRNA(Trp), cytoplasmic + 13 tRNA(Met), cytoplasmic + 11 tRNA(Cys), cytoplasmic + 13 tRNA(His), cytoplasmic + 35 tRNA(Tyr), cytoplasmic + 35 tRNA(Ala), cytoplasmic + 28 tRNA(Asn), cytoplasmic + 16 tRNA(Gln), cytoplasmic + 31 tRNA(Gly), cytoplasmic + 28 tRNA(Lys), cytoplasmic + 50 tRNA(Phe), cytoplasmic + 31 tRNA(Pro), cytoplasmic + 48 tRNA(Ser), cytoplasmic + 20 tRNA(Thr), cytoplasmic + 17 tRNA(Asp), cytoplasmic + KLMA 80037 peptide + 18 s_1583 + 14 s_1591  (cytoplasm)

15648. r_KLMA_80045_peptide_translation
   533 ATP + 1066 H2O + 533 GTP + 27 Val-tRNA(Val) + 7 Ile-tRNA(Ile) + 33 Leu-tRNA(Leu) + 7 Trp-tRNA(Trp) + 11 Met-tRNA(Met) + 3 Cys-tRNA(Cys) + 10 His-tRNA(His) + 10 Tyr-tRNA(Tyr) + 10 Ala-tRNA(Ala) + 10 Asn-tRNA(Asn) + 8 Gln-tRNA(Gln) + 16 Gly-tRNA(Gly) + 13 Lys-tRNA(Lys) + 20 Phe-tRNA(Phe) + 10 Pro-tRNA(Pro) + 25 Ser-tRNA(Ser) + 7 Thr-tRNA(Thr) + 12 Asp-tRNA(Asp) + 12 s_0428 + 15 s_0748 => 1066 H+ + 533 ADP + 1066 phosphate + 533 GDP + 27 tRNA(Val), cytoplasmic + 7 tRNA(Ile), cytoplasmic + 33 tRNA(Leu), cytoplasmic + 7 tRNA(Trp), cytoplasmic + 11 tRNA(Met), cytoplasmic + 3 tRNA(Cys), cytoplasmic + 10 tRNA(His), cytoplasmic + 10 tRNA(Tyr), cytoplasmic + 10 tRNA(Ala), cytoplasmic + 10 tRNA(Asn), cytoplasmic + 8 tRNA(Gln), cytoplasmic + 16 tRNA(Gly), cytoplasmic + 13 tRNA(Lys), cytoplasmic + 20 tRNA(Phe), cytoplasmic + 10 tRNA(Pro), cytoplasmic + 25 tRNA(Ser), cytoplasmic + 7 tRNA(Thr), cytoplasmic + 12 tRNA(Asp), cytoplasmic + KLMA 80045 peptide + 12 s_1583 + 15 s_1591  (cytoplasm)

15649. r_KLMA_80049_peptide_translation
   1007 ATP + 2014 H2O + 1007 GTP + 29 Val-tRNA(Val) + 18 Ile-tRNA(Ile) + 56 Leu-tRNA(Leu) + 7 Trp-tRNA(Trp) + 17 Met-tRNA(Met) + 3 Cys-tRNA(Cys) + 16 His-tRNA(His) + 24 Tyr-tRNA(Tyr) + 26 Ala-tRNA(Ala) + 22 Asn-tRNA(Asn) + 11 Gln-tRNA(Gln) + 35 Gly-tRNA(Gly) + 39 Lys-tRNA(Lys) + 29 Phe-tRNA(Phe) + 24 Pro-tRNA(Pro) + 26 Ser-tRNA(Ser) + 20 Thr-tRNA(Thr) + 39 Asp-tRNA(Asp) + 24 s_0428 + 38 s_0748 => 2014 H+ + 1007 ADP + 2014 phosphate + 1007 GDP + 29 tRNA(Val), cytoplasmic + 18 tRNA(Ile), cytoplasmic + 56 tRNA(Leu), cytoplasmic + 7 tRNA(Trp), cytoplasmic + 17 tRNA(Met), cytoplasmic + 3 tRNA(Cys), cytoplasmic + 16 tRNA(His), cytoplasmic + 24 tRNA(Tyr), cytoplasmic + 26 tRNA(Ala), cytoplasmic + 22 tRNA(Asn), cytoplasmic + 11 tRNA(Gln), cytoplasmic + 35 tRNA(Gly), cytoplasmic + 39 tRNA(Lys), cytoplasmic + 29 tRNA(Phe), cytoplasmic + 24 tRNA(Pro), cytoplasmic + 26 tRNA(Ser), cytoplasmic + 20 tRNA(Thr), cytoplasmic + 39 tRNA(Asp), cytoplasmic + KLMA 80049 peptide + 24 s_1583 + 38 s_1591  (cytoplasm)

15650. r_KLMA_80050_peptide_translation
   667 ATP + 1334 H2O + 667 GTP + 30 Val-tRNA(Val) + 27 Ile-tRNA(Ile) + 24 Leu-tRNA(Leu) + 6 Trp-tRNA(Trp) + 7 Met-tRNA(Met) + 9 Cys-tRNA(Cys) + 8 His-tRNA(His) + 13 Tyr-tRNA(Tyr) + 12 Ala-tRNA(Ala) + 18 Asn-tRNA(Asn) + 9 Gln-tRNA(Gln) + 24 Gly-tRNA(Gly) + 17 Lys-tRNA(Lys) + 12 Phe-tRNA(Phe) + 15 Pro-tRNA(Pro) + 27 Ser-tRNA(Ser) + 15 Thr-tRNA(Thr) + 21 Asp-tRNA(Asp) + 12 s_0428 + 27 s_0748 => 1334 H+ + 667 ADP + 1334 phosphate + 667 GDP + 30 tRNA(Val), cytoplasmic + 27 tRNA(Ile), cytoplasmic + 24 tRNA(Leu), cytoplasmic + 6 tRNA(Trp), cytoplasmic + 7 tRNA(Met), cytoplasmic + 9 tRNA(Cys), cytoplasmic + 8 tRNA(His), cytoplasmic + 13 tRNA(Tyr), cytoplasmic + 12 tRNA(Ala), cytoplasmic + 18 tRNA(Asn), cytoplasmic + 9 tRNA(Gln), cytoplasmic + 24 tRNA(Gly), cytoplasmic + 17 tRNA(Lys), cytoplasmic + 12 tRNA(Phe), cytoplasmic + 15 tRNA(Pro), cytoplasmic + 27 tRNA(Ser), cytoplasmic + 15 tRNA(Thr), cytoplasmic + 21 tRNA(Asp), cytoplasmic + KLMA 80050 peptide + 12 s_1583 + 27 s_1591  (cytoplasm)

15651. r_KLMA_80051_peptide_translation
   1229 ATP + 2458 H2O + 1229 GTP + 43 Val-tRNA(Val) + 36 Ile-tRNA(Ile) + 44 Leu-tRNA(Leu) + 7 Trp-tRNA(Trp) + 16 Met-tRNA(Met) + 5 Cys-tRNA(Cys) + 13 His-tRNA(His) + 24 Tyr-tRNA(Tyr) + 49 Ala-tRNA(Ala) + 22 Asn-tRNA(Asn) + 27 Gln-tRNA(Gln) + 39 Gly-tRNA(Gly) + 41 Lys-tRNA(Lys) + 36 Phe-tRNA(Phe) + 31 Pro-tRNA(Pro) + 34 Ser-tRNA(Ser) + 43 Thr-tRNA(Thr) + 35 Asp-tRNA(Asp) + 25 s_0428 + 44 s_0748 => 2458 H+ + 1229 ADP + 2458 phosphate + 1229 GDP + 43 tRNA(Val), cytoplasmic + 36 tRNA(Ile), cytoplasmic + 44 tRNA(Leu), cytoplasmic + 7 tRNA(Trp), cytoplasmic + 16 tRNA(Met), cytoplasmic + 5 tRNA(Cys), cytoplasmic + 13 tRNA(His), cytoplasmic + 24 tRNA(Tyr), cytoplasmic + 49 tRNA(Ala), cytoplasmic + 22 tRNA(Asn), cytoplasmic + 27 tRNA(Gln), cytoplasmic + 39 tRNA(Gly), cytoplasmic + 41 tRNA(Lys), cytoplasmic + 36 tRNA(Phe), cytoplasmic + 31 tRNA(Pro), cytoplasmic + 34 tRNA(Ser), cytoplasmic + 43 tRNA(Thr), cytoplasmic + 35 tRNA(Asp), cytoplasmic + KLMA 80051 peptide + 25 s_1583 + 44 s_1591  (cytoplasm)

15652. r_KLMA_80054_peptide_translation
   1159 ATP + 2318 H2O + 1159 GTP + 45 Val-tRNA(Val) + 48 Ile-tRNA(Ile) + 64 Leu-tRNA(Leu) + 15 Trp-tRNA(Trp) + 12 Met-tRNA(Met) + 10 Cys-tRNA(Cys) + 8 His-tRNA(His) + 15 Tyr-tRNA(Tyr) + 51 Ala-tRNA(Ala) + 26 Asn-tRNA(Asn) + 9 Gln-tRNA(Gln) + 41 Gly-tRNA(Gly) + 32 Lys-tRNA(Lys) + 34 Phe-tRNA(Phe) + 22 Pro-tRNA(Pro) + 56 Ser-tRNA(Ser) + 28 Thr-tRNA(Thr) + 23 Asp-tRNA(Asp) + 16 s_0428 + 24 s_0748 => 2318 H+ + 1159 ADP + 2318 phosphate + 1159 GDP + 45 tRNA(Val), cytoplasmic + 48 tRNA(Ile), cytoplasmic + 64 tRNA(Leu), cytoplasmic + 15 tRNA(Trp), cytoplasmic + 12 tRNA(Met), cytoplasmic + 10 tRNA(Cys), cytoplasmic + 8 tRNA(His), cytoplasmic + 15 tRNA(Tyr), cytoplasmic + 51 tRNA(Ala), cytoplasmic + 26 tRNA(Asn), cytoplasmic + 9 tRNA(Gln), cytoplasmic + 41 tRNA(Gly), cytoplasmic + 32 tRNA(Lys), cytoplasmic + 34 tRNA(Phe), cytoplasmic + 22 tRNA(Pro), cytoplasmic + 56 tRNA(Ser), cytoplasmic + 28 tRNA(Thr), cytoplasmic + 23 tRNA(Asp), cytoplasmic + KLMA 80054 peptide + 16 s_1583 + 24 s_1591  (cytoplasm)

15653. r_KLMA_80059_peptide_translation
   665 ATP + 1330 H2O + 665 GTP + 35 Val-tRNA(Val) + 25 Ile-tRNA(Ile) + 21 Leu-tRNA(Leu) + 3 Trp-tRNA(Trp) + 7 Met-tRNA(Met) + 2 Cys-tRNA(Cys) + 6 His-tRNA(His) + 8 Tyr-tRNA(Tyr) + 34 Ala-tRNA(Ala) + 12 Asn-tRNA(Asn) + 7 Gln-tRNA(Gln) + 27 Gly-tRNA(Gly) + 25 Lys-tRNA(Lys) + 13 Phe-tRNA(Phe) + 12 Pro-tRNA(Pro) + 23 Ser-tRNA(Ser) + 23 Thr-tRNA(Thr) + 22 Asp-tRNA(Asp) + 11 s_0428 + 16 s_0748 => 1330 H+ + 665 ADP + 1330 phosphate + 665 GDP + 35 tRNA(Val), cytoplasmic + 25 tRNA(Ile), cytoplasmic + 21 tRNA(Leu), cytoplasmic + 3 tRNA(Trp), cytoplasmic + 7 tRNA(Met), cytoplasmic + 2 tRNA(Cys), cytoplasmic + 6 tRNA(His), cytoplasmic + 8 tRNA(Tyr), cytoplasmic + 34 tRNA(Ala), cytoplasmic + 12 tRNA(Asn), cytoplasmic + 7 tRNA(Gln), cytoplasmic + 27 tRNA(Gly), cytoplasmic + 25 tRNA(Lys), cytoplasmic + 13 tRNA(Phe), cytoplasmic + 12 tRNA(Pro), cytoplasmic + 23 tRNA(Ser), cytoplasmic + 23 tRNA(Thr), cytoplasmic + 22 tRNA(Asp), cytoplasmic + KLMA 80059 peptide + 11 s_1583 + 16 s_1591  (cytoplasm)

15654. r_KLMA_80061_peptide_translation
   1007 ATP + 2014 H2O + 1007 GTP + 43 Val-tRNA(Val) + 22 Ile-tRNA(Ile) + 54 Leu-tRNA(Leu) + 6 Trp-tRNA(Trp) + 8 Met-tRNA(Met) + 2 Cys-tRNA(Cys) + 13 His-tRNA(His) + 17 Tyr-tRNA(Tyr) + 32 Ala-tRNA(Ala) + 17 Asn-tRNA(Asn) + 25 Gln-tRNA(Gln) + 36 Gly-tRNA(Gly) + 22 Lys-tRNA(Lys) + 21 Phe-tRNA(Phe) + 32 Pro-tRNA(Pro) + 28 Ser-tRNA(Ser) + 22 Thr-tRNA(Thr) + 34 Asp-tRNA(Asp) + 33 s_0428 + 36 s_0748 => 2014 H+ + 1007 ADP + 2014 phosphate + 1007 GDP + 43 tRNA(Val), cytoplasmic + 22 tRNA(Ile), cytoplasmic + 54 tRNA(Leu), cytoplasmic + 6 tRNA(Trp), cytoplasmic + 8 tRNA(Met), cytoplasmic + 2 tRNA(Cys), cytoplasmic + 13 tRNA(His), cytoplasmic + 17 tRNA(Tyr), cytoplasmic + 32 tRNA(Ala), cytoplasmic + 17 tRNA(Asn), cytoplasmic + 25 tRNA(Gln), cytoplasmic + 36 tRNA(Gly), cytoplasmic + 22 tRNA(Lys), cytoplasmic + 21 tRNA(Phe), cytoplasmic + 32 tRNA(Pro), cytoplasmic + 28 tRNA(Ser), cytoplasmic + 22 tRNA(Thr), cytoplasmic + 34 tRNA(Asp), cytoplasmic + KLMA 80061 peptide + 33 s_1583 + 36 s_1591  (cytoplasm)

15655. r_KLMA_80062_peptide_translation
   1529 ATP + 3058 H2O + 1529 GTP + 33 Val-tRNA(Val) + 52 Ile-tRNA(Ile) + 61 Leu-tRNA(Leu) + 17 Trp-tRNA(Trp) + 21 Met-tRNA(Met) + 11 Cys-tRNA(Cys) + 21 His-tRNA(His) + 30 Tyr-tRNA(Tyr) + 33 Ala-tRNA(Ala) + 34 Asn-tRNA(Asn) + 27 Gln-tRNA(Gln) + 44 Gly-tRNA(Gly) + 60 Lys-tRNA(Lys) + 46 Phe-tRNA(Phe) + 24 Pro-tRNA(Pro) + 59 Ser-tRNA(Ser) + 37 Thr-tRNA(Thr) + 50 Asp-tRNA(Asp) + 45 s_0428 + 59 s_0748 => 3058 H+ + 1529 ADP + 3058 phosphate + 1529 GDP + 33 tRNA(Val), cytoplasmic + 52 tRNA(Ile), cytoplasmic + 61 tRNA(Leu), cytoplasmic + 17 tRNA(Trp), cytoplasmic + 21 tRNA(Met), cytoplasmic + 11 tRNA(Cys), cytoplasmic + 21 tRNA(His), cytoplasmic + 30 tRNA(Tyr), cytoplasmic + 33 tRNA(Ala), cytoplasmic + 34 tRNA(Asn), cytoplasmic + 27 tRNA(Gln), cytoplasmic + 44 tRNA(Gly), cytoplasmic + 60 tRNA(Lys), cytoplasmic + 46 tRNA(Phe), cytoplasmic + 24 tRNA(Pro), cytoplasmic + 59 tRNA(Ser), cytoplasmic + 37 tRNA(Thr), cytoplasmic + 50 tRNA(Asp), cytoplasmic + KLMA 80062 peptide + 45 s_1583 + 59 s_1591  (cytoplasm)

15656. r_KLMA_80063_peptide_translation
   1113 ATP + 2226 H2O + 1113 GTP + 19 Val-tRNA(Val) + 34 Ile-tRNA(Ile) + 49 Leu-tRNA(Leu) + 12 Trp-tRNA(Trp) + 15 Met-tRNA(Met) + 3 Cys-tRNA(Cys) + 13 His-tRNA(His) + 28 Tyr-tRNA(Tyr) + 32 Ala-tRNA(Ala) + 22 Asn-tRNA(Asn) + 15 Gln-tRNA(Gln) + 48 Gly-tRNA(Gly) + 41 Lys-tRNA(Lys) + 29 Phe-tRNA(Phe) + 35 Pro-tRNA(Pro) + 25 Ser-tRNA(Ser) + 36 Thr-tRNA(Thr) + 39 Asp-tRNA(Asp) + 19 s_0428 + 42 s_0748 => 2226 H+ + 1113 ADP + 2226 phosphate + 1113 GDP + 19 tRNA(Val), cytoplasmic + 34 tRNA(Ile), cytoplasmic + 49 tRNA(Leu), cytoplasmic + 12 tRNA(Trp), cytoplasmic + 15 tRNA(Met), cytoplasmic + 3 tRNA(Cys), cytoplasmic + 13 tRNA(His), cytoplasmic + 28 tRNA(Tyr), cytoplasmic + 32 tRNA(Ala), cytoplasmic + 22 tRNA(Asn), cytoplasmic + 15 tRNA(Gln), cytoplasmic + 48 tRNA(Gly), cytoplasmic + 41 tRNA(Lys), cytoplasmic + 29 tRNA(Phe), cytoplasmic + 35 tRNA(Pro), cytoplasmic + 25 tRNA(Ser), cytoplasmic + 36 tRNA(Thr), cytoplasmic + 39 tRNA(Asp), cytoplasmic + KLMA 80063 peptide + 19 s_1583 + 42 s_1591  (cytoplasm)

15657. r_KLMA_80064_peptide_translation
   1501 ATP + 3002 H2O + 1501 GTP + 40 Val-tRNA(Val) + 49 Ile-tRNA(Ile) + 61 Leu-tRNA(Leu) + 15 Trp-tRNA(Trp) + 19 Met-tRNA(Met) + 12 Cys-tRNA(Cys) + 18 His-tRNA(His) + 26 Tyr-tRNA(Tyr) + 37 Ala-tRNA(Ala) + 39 Asn-tRNA(Asn) + 30 Gln-tRNA(Gln) + 42 Gly-tRNA(Gly) + 59 Lys-tRNA(Lys) + 48 Phe-tRNA(Phe) + 26 Pro-tRNA(Pro) + 52 Ser-tRNA(Ser) + 31 Thr-tRNA(Thr) + 42 Asp-tRNA(Asp) + 36 s_0428 + 68 s_0748 => 3002 H+ + 1501 ADP + 3002 phosphate + 1501 GDP + 40 tRNA(Val), cytoplasmic + 49 tRNA(Ile), cytoplasmic + 61 tRNA(Leu), cytoplasmic + 15 tRNA(Trp), cytoplasmic + 19 tRNA(Met), cytoplasmic + 12 tRNA(Cys), cytoplasmic + 18 tRNA(His), cytoplasmic + 26 tRNA(Tyr), cytoplasmic + 37 tRNA(Ala), cytoplasmic + 39 tRNA(Asn), cytoplasmic + 30 tRNA(Gln), cytoplasmic + 42 tRNA(Gly), cytoplasmic + 59 tRNA(Lys), cytoplasmic + 48 tRNA(Phe), cytoplasmic + 26 tRNA(Pro), cytoplasmic + 52 tRNA(Ser), cytoplasmic + 31 tRNA(Thr), cytoplasmic + 42 tRNA(Asp), cytoplasmic + KLMA 80064 peptide + 36 s_1583 + 68 s_1591  (cytoplasm)

15658. r_KLMA_80066_peptide_translation
   1207 ATP + 2414 H2O + 1207 GTP + 40 Val-tRNA(Val) + 25 Ile-tRNA(Ile) + 57 Leu-tRNA(Leu) + 11 Trp-tRNA(Trp) + 9 Met-tRNA(Met) + 17 Cys-tRNA(Cys) + 13 His-tRNA(His) + 21 Tyr-tRNA(Tyr) + 46 Ala-tRNA(Ala) + 28 Asn-tRNA(Asn) + 30 Gln-tRNA(Gln) + 36 Gly-tRNA(Gly) + 30 Lys-tRNA(Lys) + 22 Phe-tRNA(Phe) + 32 Pro-tRNA(Pro) + 49 Ser-tRNA(Ser) + 36 Thr-tRNA(Thr) + 41 Asp-tRNA(Asp) + 25 s_0428 + 35 s_0748 => 2414 H+ + 1207 ADP + 2414 phosphate + 1207 GDP + 40 tRNA(Val), cytoplasmic + 25 tRNA(Ile), cytoplasmic + 57 tRNA(Leu), cytoplasmic + 11 tRNA(Trp), cytoplasmic + 9 tRNA(Met), cytoplasmic + 17 tRNA(Cys), cytoplasmic + 13 tRNA(His), cytoplasmic + 21 tRNA(Tyr), cytoplasmic + 46 tRNA(Ala), cytoplasmic + 28 tRNA(Asn), cytoplasmic + 30 tRNA(Gln), cytoplasmic + 36 tRNA(Gly), cytoplasmic + 30 tRNA(Lys), cytoplasmic + 22 tRNA(Phe), cytoplasmic + 32 tRNA(Pro), cytoplasmic + 49 tRNA(Ser), cytoplasmic + 36 tRNA(Thr), cytoplasmic + 41 tRNA(Asp), cytoplasmic + KLMA 80066 peptide + 25 s_1583 + 35 s_1591  (cytoplasm)

15659. r_KLMA_80068_peptide_translation
   631 ATP + 1262 H2O + 631 GTP + 25 Val-tRNA(Val) + 15 Ile-tRNA(Ile) + 24 Leu-tRNA(Leu) + 8 Trp-tRNA(Trp) + 9 Met-tRNA(Met) + 4 Cys-tRNA(Cys) + 4 His-tRNA(His) + 15 Tyr-tRNA(Tyr) + 22 Ala-tRNA(Ala) + 7 Asn-tRNA(Asn) + 11 Gln-tRNA(Gln) + 26 Gly-tRNA(Gly) + 21 Lys-tRNA(Lys) + 23 Phe-tRNA(Phe) + 13 Pro-tRNA(Pro) + 32 Ser-tRNA(Ser) + 21 Thr-tRNA(Thr) + 10 Asp-tRNA(Asp) + 15 s_0428 + 10 s_0748 => 1262 H+ + 631 ADP + 1262 phosphate + 631 GDP + 25 tRNA(Val), cytoplasmic + 15 tRNA(Ile), cytoplasmic + 24 tRNA(Leu), cytoplasmic + 8 tRNA(Trp), cytoplasmic + 9 tRNA(Met), cytoplasmic + 4 tRNA(Cys), cytoplasmic + 4 tRNA(His), cytoplasmic + 15 tRNA(Tyr), cytoplasmic + 22 tRNA(Ala), cytoplasmic + 7 tRNA(Asn), cytoplasmic + 11 tRNA(Gln), cytoplasmic + 26 tRNA(Gly), cytoplasmic + 21 tRNA(Lys), cytoplasmic + 23 tRNA(Phe), cytoplasmic + 13 tRNA(Pro), cytoplasmic + 32 tRNA(Ser), cytoplasmic + 21 tRNA(Thr), cytoplasmic + 10 tRNA(Asp), cytoplasmic + KLMA 80068 peptide + 15 s_1583 + 10 s_1591  (cytoplasm)

15660. r_KLMA_80071_peptide_translation
   1179 ATP + 2358 H2O + 1179 GTP + 26 Val-tRNA(Val) + 45 Ile-tRNA(Ile) + 58 Leu-tRNA(Leu) + 16 Trp-tRNA(Trp) + 19 Met-tRNA(Met) + 13 Cys-tRNA(Cys) + 9 His-tRNA(His) + 36 Tyr-tRNA(Tyr) + 45 Ala-tRNA(Ala) + 23 Asn-tRNA(Asn) + 15 Gln-tRNA(Gln) + 54 Gly-tRNA(Gly) + 20 Lys-tRNA(Lys) + 34 Phe-tRNA(Phe) + 24 Pro-tRNA(Pro) + 44 Ser-tRNA(Ser) + 32 Thr-tRNA(Thr) + 26 Asp-tRNA(Asp) + 21 s_0428 + 29 s_0748 => 2358 H+ + 1179 ADP + 2358 phosphate + 1179 GDP + 26 tRNA(Val), cytoplasmic + 45 tRNA(Ile), cytoplasmic + 58 tRNA(Leu), cytoplasmic + 16 tRNA(Trp), cytoplasmic + 19 tRNA(Met), cytoplasmic + 13 tRNA(Cys), cytoplasmic + 9 tRNA(His), cytoplasmic + 36 tRNA(Tyr), cytoplasmic + 45 tRNA(Ala), cytoplasmic + 23 tRNA(Asn), cytoplasmic + 15 tRNA(Gln), cytoplasmic + 54 tRNA(Gly), cytoplasmic + 20 tRNA(Lys), cytoplasmic + 34 tRNA(Phe), cytoplasmic + 24 tRNA(Pro), cytoplasmic + 44 tRNA(Ser), cytoplasmic + 32 tRNA(Thr), cytoplasmic + 26 tRNA(Asp), cytoplasmic + KLMA 80071 peptide + 21 s_1583 + 29 s_1591  (cytoplasm)

15661. r_KLMA_80074_peptide_translation
   1033 ATP + 2066 H2O + 1033 GTP + 29 Val-tRNA(Val) + 46 Ile-tRNA(Ile) + 58 Leu-tRNA(Leu) + 7 Trp-tRNA(Trp) + 16 Met-tRNA(Met) + 16 Cys-tRNA(Cys) + 8 His-tRNA(His) + 26 Tyr-tRNA(Tyr) + 27 Ala-tRNA(Ala) + 17 Asn-tRNA(Asn) + 22 Gln-tRNA(Gln) + 32 Gly-tRNA(Gly) + 24 Lys-tRNA(Lys) + 32 Phe-tRNA(Phe) + 14 Pro-tRNA(Pro) + 45 Ser-tRNA(Ser) + 39 Thr-tRNA(Thr) + 12 Asp-tRNA(Asp) + 19 s_0428 + 27 s_0748 => 2066 H+ + 1033 ADP + 2066 phosphate + 1033 GDP + 29 tRNA(Val), cytoplasmic + 46 tRNA(Ile), cytoplasmic + 58 tRNA(Leu), cytoplasmic + 7 tRNA(Trp), cytoplasmic + 16 tRNA(Met), cytoplasmic + 16 tRNA(Cys), cytoplasmic + 8 tRNA(His), cytoplasmic + 26 tRNA(Tyr), cytoplasmic + 27 tRNA(Ala), cytoplasmic + 17 tRNA(Asn), cytoplasmic + 22 tRNA(Gln), cytoplasmic + 32 tRNA(Gly), cytoplasmic + 24 tRNA(Lys), cytoplasmic + 32 tRNA(Phe), cytoplasmic + 14 tRNA(Pro), cytoplasmic + 45 tRNA(Ser), cytoplasmic + 39 tRNA(Thr), cytoplasmic + 12 tRNA(Asp), cytoplasmic + KLMA 80074 peptide + 19 s_1583 + 27 s_1591  (cytoplasm)

15662. r_KLMA_80099_peptide_translation
   755 ATP + 1510 H2O + 755 GTP + 26 Val-tRNA(Val) + 26 Ile-tRNA(Ile) + 18 Leu-tRNA(Leu) + 10 Met-tRNA(Met) + 5 Cys-tRNA(Cys) + 7 His-tRNA(His) + 8 Tyr-tRNA(Tyr) + 29 Ala-tRNA(Ala) + 12 Asn-tRNA(Asn) + 14 Gln-tRNA(Gln) + 36 Gly-tRNA(Gly) + 24 Lys-tRNA(Lys) + 17 Phe-tRNA(Phe) + 22 Pro-tRNA(Pro) + 35 Ser-tRNA(Ser) + 22 Thr-tRNA(Thr) + 20 Asp-tRNA(Asp) + 21 s_0428 + 25 s_0748 => 1510 H+ + 755 ADP + 1510 phosphate + 755 GDP + 26 tRNA(Val), cytoplasmic + 26 tRNA(Ile), cytoplasmic + 18 tRNA(Leu), cytoplasmic + 10 tRNA(Met), cytoplasmic + 5 tRNA(Cys), cytoplasmic + 7 tRNA(His), cytoplasmic + 8 tRNA(Tyr), cytoplasmic + 29 tRNA(Ala), cytoplasmic + 12 tRNA(Asn), cytoplasmic + 14 tRNA(Gln), cytoplasmic + 36 tRNA(Gly), cytoplasmic + 24 tRNA(Lys), cytoplasmic + 17 tRNA(Phe), cytoplasmic + 22 tRNA(Pro), cytoplasmic + 35 tRNA(Ser), cytoplasmic + 22 tRNA(Thr), cytoplasmic + 20 tRNA(Asp), cytoplasmic + KLMA 80099 peptide + 21 s_1583 + 25 s_1591  (cytoplasm)

15663. r_KLMA_80101_peptide_translation
   1145 ATP + 2290 H2O + 1145 GTP + 42 Val-tRNA(Val) + 44 Ile-tRNA(Ile) + 63 Leu-tRNA(Leu) + 6 Trp-tRNA(Trp) + 27 Met-tRNA(Met) + 3 Cys-tRNA(Cys) + 10 His-tRNA(His) + 23 Tyr-tRNA(Tyr) + 41 Ala-tRNA(Ala) + 17 Asn-tRNA(Asn) + 16 Gln-tRNA(Gln) + 51 Gly-tRNA(Gly) + 26 Lys-tRNA(Lys) + 34 Phe-tRNA(Phe) + 13 Pro-tRNA(Pro) + 51 Ser-tRNA(Ser) + 29 Thr-tRNA(Thr) + 15 Asp-tRNA(Asp) + 29 s_0428 + 32 s_0748 => 2290 H+ + 1145 ADP + 2290 phosphate + 1145 GDP + 42 tRNA(Val), cytoplasmic + 44 tRNA(Ile), cytoplasmic + 63 tRNA(Leu), cytoplasmic + 6 tRNA(Trp), cytoplasmic + 27 tRNA(Met), cytoplasmic + 3 tRNA(Cys), cytoplasmic + 10 tRNA(His), cytoplasmic + 23 tRNA(Tyr), cytoplasmic + 41 tRNA(Ala), cytoplasmic + 17 tRNA(Asn), cytoplasmic + 16 tRNA(Gln), cytoplasmic + 51 tRNA(Gly), cytoplasmic + 26 tRNA(Lys), cytoplasmic + 34 tRNA(Phe), cytoplasmic + 13 tRNA(Pro), cytoplasmic + 51 tRNA(Ser), cytoplasmic + 29 tRNA(Thr), cytoplasmic + 15 tRNA(Asp), cytoplasmic + KLMA 80101 peptide + 29 s_1583 + 32 s_1591  (cytoplasm)

15664. r_KLMA_80106_peptide_translation
   591 ATP + 1182 H2O + 591 GTP + 10 Val-tRNA(Val) + 22 Ile-tRNA(Ile) + 32 Leu-tRNA(Leu) + 4 Trp-tRNA(Trp) + 10 Met-tRNA(Met) + 2 Cys-tRNA(Cys) + 5 His-tRNA(His) + 13 Tyr-tRNA(Tyr) + 22 Ala-tRNA(Ala) + 11 Asn-tRNA(Asn) + 10 Gln-tRNA(Gln) + 21 Gly-tRNA(Gly) + 16 Lys-tRNA(Lys) + 15 Phe-tRNA(Phe) + 11 Pro-tRNA(Pro) + 27 Ser-tRNA(Ser) + 31 Thr-tRNA(Thr) + 9 Asp-tRNA(Asp) + 17 s_0428 + 7 s_0748 => 1182 H+ + 591 ADP + 1182 phosphate + 591 GDP + 10 tRNA(Val), cytoplasmic + 22 tRNA(Ile), cytoplasmic + 32 tRNA(Leu), cytoplasmic + 4 tRNA(Trp), cytoplasmic + 10 tRNA(Met), cytoplasmic + 2 tRNA(Cys), cytoplasmic + 5 tRNA(His), cytoplasmic + 13 tRNA(Tyr), cytoplasmic + 22 tRNA(Ala), cytoplasmic + 11 tRNA(Asn), cytoplasmic + 10 tRNA(Gln), cytoplasmic + 21 tRNA(Gly), cytoplasmic + 16 tRNA(Lys), cytoplasmic + 15 tRNA(Phe), cytoplasmic + 11 tRNA(Pro), cytoplasmic + 27 tRNA(Ser), cytoplasmic + 31 tRNA(Thr), cytoplasmic + 9 tRNA(Asp), cytoplasmic + KLMA 80106 peptide + 17 s_1583 + 7 s_1591  (cytoplasm)

15665. r_KLMA_80113_peptide_translation
   1113 ATP + 2226 H2O + 1113 GTP + 19 Val-tRNA(Val) + 34 Ile-tRNA(Ile) + 49 Leu-tRNA(Leu) + 12 Trp-tRNA(Trp) + 15 Met-tRNA(Met) + 3 Cys-tRNA(Cys) + 13 His-tRNA(His) + 28 Tyr-tRNA(Tyr) + 32 Ala-tRNA(Ala) + 22 Asn-tRNA(Asn) + 15 Gln-tRNA(Gln) + 48 Gly-tRNA(Gly) + 41 Lys-tRNA(Lys) + 29 Phe-tRNA(Phe) + 35 Pro-tRNA(Pro) + 25 Ser-tRNA(Ser) + 36 Thr-tRNA(Thr) + 39 Asp-tRNA(Asp) + 19 s_0428 + 42 s_0748 => 2226 H+ + 1113 ADP + 2226 phosphate + 1113 GDP + 19 tRNA(Val), cytoplasmic + 34 tRNA(Ile), cytoplasmic + 49 tRNA(Leu), cytoplasmic + 12 tRNA(Trp), cytoplasmic + 15 tRNA(Met), cytoplasmic + 3 tRNA(Cys), cytoplasmic + 13 tRNA(His), cytoplasmic + 28 tRNA(Tyr), cytoplasmic + 32 tRNA(Ala), cytoplasmic + 22 tRNA(Asn), cytoplasmic + 15 tRNA(Gln), cytoplasmic + 48 tRNA(Gly), cytoplasmic + 41 tRNA(Lys), cytoplasmic + 29 tRNA(Phe), cytoplasmic + 35 tRNA(Pro), cytoplasmic + 25 tRNA(Ser), cytoplasmic + 36 tRNA(Thr), cytoplasmic + 39 tRNA(Asp), cytoplasmic + KLMA 80113 peptide + 19 s_1583 + 42 s_1591  (cytoplasm)

15666. r_KLMA_80122_peptide_translation
   781 ATP + 1562 H2O + 781 GTP + 26 Val-tRNA(Val) + 31 Ile-tRNA(Ile) + 53 Leu-tRNA(Leu) + 7 Trp-tRNA(Trp) + 10 Met-tRNA(Met) + 4 Cys-tRNA(Cys) + 6 His-tRNA(His) + 15 Tyr-tRNA(Tyr) + 21 Ala-tRNA(Ala) + 19 Asn-tRNA(Asn) + 8 Gln-tRNA(Gln) + 33 Gly-tRNA(Gly) + 8 Lys-tRNA(Lys) + 27 Phe-tRNA(Phe) + 11 Pro-tRNA(Pro) + 31 Ser-tRNA(Ser) + 35 Thr-tRNA(Thr) + 15 Asp-tRNA(Asp) + 13 s_0428 + 17 s_0748 => 1562 H+ + 781 ADP + 1562 phosphate + 781 GDP + 26 tRNA(Val), cytoplasmic + 31 tRNA(Ile), cytoplasmic + 53 tRNA(Leu), cytoplasmic + 7 tRNA(Trp), cytoplasmic + 10 tRNA(Met), cytoplasmic + 4 tRNA(Cys), cytoplasmic + 6 tRNA(His), cytoplasmic + 15 tRNA(Tyr), cytoplasmic + 21 tRNA(Ala), cytoplasmic + 19 tRNA(Asn), cytoplasmic + 8 tRNA(Gln), cytoplasmic + 33 tRNA(Gly), cytoplasmic + 8 tRNA(Lys), cytoplasmic + 27 tRNA(Phe), cytoplasmic + 11 tRNA(Pro), cytoplasmic + 31 tRNA(Ser), cytoplasmic + 35 tRNA(Thr), cytoplasmic + 15 tRNA(Asp), cytoplasmic + KLMA 80122 peptide + 13 s_1583 + 17 s_1591  (cytoplasm)

15667. r_KLMA_80123_peptide_translation
   819 ATP + 1638 H2O + 819 GTP + 40 Val-tRNA(Val) + 25 Ile-tRNA(Ile) + 38 Leu-tRNA(Leu) + 9 Trp-tRNA(Trp) + 15 Met-tRNA(Met) + 9 Cys-tRNA(Cys) + 8 His-tRNA(His) + 25 Tyr-tRNA(Tyr) + 20 Ala-tRNA(Ala) + 10 Asn-tRNA(Asn) + 11 Gln-tRNA(Gln) + 21 Gly-tRNA(Gly) + 19 Lys-tRNA(Lys) + 23 Phe-tRNA(Phe) + 4 Pro-tRNA(Pro) + 37 Ser-tRNA(Ser) + 22 Thr-tRNA(Thr) + 22 Asp-tRNA(Asp) + 26 s_0428 + 25 s_0748 => 1638 H+ + 819 ADP + 1638 phosphate + 819 GDP + 40 tRNA(Val), cytoplasmic + 25 tRNA(Ile), cytoplasmic + 38 tRNA(Leu), cytoplasmic + 9 tRNA(Trp), cytoplasmic + 15 tRNA(Met), cytoplasmic + 9 tRNA(Cys), cytoplasmic + 8 tRNA(His), cytoplasmic + 25 tRNA(Tyr), cytoplasmic + 20 tRNA(Ala), cytoplasmic + 10 tRNA(Asn), cytoplasmic + 11 tRNA(Gln), cytoplasmic + 21 tRNA(Gly), cytoplasmic + 19 tRNA(Lys), cytoplasmic + 23 tRNA(Phe), cytoplasmic + 4 tRNA(Pro), cytoplasmic + 37 tRNA(Ser), cytoplasmic + 22 tRNA(Thr), cytoplasmic + 22 tRNA(Asp), cytoplasmic + KLMA 80123 peptide + 26 s_1583 + 25 s_1591  (cytoplasm)

15668. r_KLMA_80130_peptide_translation
   741 ATP + 1482 H2O + 741 GTP + 33 Val-tRNA(Val) + 24 Ile-tRNA(Ile) + 34 Leu-tRNA(Leu) + Trp-tRNA(Trp) + 5 Met-tRNA(Met) + 4 Cys-tRNA(Cys) + 5 His-tRNA(His) + 11 Tyr-tRNA(Tyr) + 34 Ala-tRNA(Ala) + 14 Asn-tRNA(Asn) + 14 Gln-tRNA(Gln) + 31 Gly-tRNA(Gly) + 25 Lys-tRNA(Lys) + 9 Phe-tRNA(Phe) + 16 Pro-tRNA(Pro) + 21 Ser-tRNA(Ser) + 24 Thr-tRNA(Thr) + 21 Asp-tRNA(Asp) + 19 s_0428 + 25 s_0748 => 1482 H+ + 741 ADP + 1482 phosphate + 741 GDP + 33 tRNA(Val), cytoplasmic + 24 tRNA(Ile), cytoplasmic + 34 tRNA(Leu), cytoplasmic + tRNA(Trp), cytoplasmic + 5 tRNA(Met), cytoplasmic + 4 tRNA(Cys), cytoplasmic + 5 tRNA(His), cytoplasmic + 11 tRNA(Tyr), cytoplasmic + 34 tRNA(Ala), cytoplasmic + 14 tRNA(Asn), cytoplasmic + 14 tRNA(Gln), cytoplasmic + 31 tRNA(Gly), cytoplasmic + 25 tRNA(Lys), cytoplasmic + 9 tRNA(Phe), cytoplasmic + 16 tRNA(Pro), cytoplasmic + 21 tRNA(Ser), cytoplasmic + 24 tRNA(Thr), cytoplasmic + 21 tRNA(Asp), cytoplasmic + KLMA 80130 peptide + 19 s_1583 + 25 s_1591  (cytoplasm)

15669. r_KLMA_80139_peptide_translation
   725 ATP + 1450 H2O + 725 GTP + 31 Val-tRNA(Val) + 27 Ile-tRNA(Ile) + 29 Leu-tRNA(Leu) + 2 Trp-tRNA(Trp) + 9 Met-tRNA(Met) + Cys-tRNA(Cys) + 7 His-tRNA(His) + 8 Tyr-tRNA(Tyr) + 31 Ala-tRNA(Ala) + 22 Asn-tRNA(Asn) + 9 Gln-tRNA(Gln) + 32 Gly-tRNA(Gly) + 29 Lys-tRNA(Lys) + 13 Phe-tRNA(Phe) + 13 Pro-tRNA(Pro) + 26 Ser-tRNA(Ser) + 20 Thr-tRNA(Thr) + 18 Asp-tRNA(Asp) + 13 s_0428 + 22 s_0748 => 1450 H+ + 725 ADP + 1450 phosphate + 725 GDP + 31 tRNA(Val), cytoplasmic + 27 tRNA(Ile), cytoplasmic + 29 tRNA(Leu), cytoplasmic + 2 tRNA(Trp), cytoplasmic + 9 tRNA(Met), cytoplasmic + tRNA(Cys), cytoplasmic + 7 tRNA(His), cytoplasmic + 8 tRNA(Tyr), cytoplasmic + 31 tRNA(Ala), cytoplasmic + 22 tRNA(Asn), cytoplasmic + 9 tRNA(Gln), cytoplasmic + 32 tRNA(Gly), cytoplasmic + 29 tRNA(Lys), cytoplasmic + 13 tRNA(Phe), cytoplasmic + 13 tRNA(Pro), cytoplasmic + 26 tRNA(Ser), cytoplasmic + 20 tRNA(Thr), cytoplasmic + 18 tRNA(Asp), cytoplasmic + KLMA 80139 peptide + 13 s_1583 + 22 s_1591  (cytoplasm)

15670. r_KLMA_80142_peptide_translation
   437 ATP + 874 H2O + 437 GTP + 16 Val-tRNA(Val) + 11 Ile-tRNA(Ile) + 26 Leu-tRNA(Leu) + Trp-tRNA(Trp) + 5 Met-tRNA(Met) + 7 Cys-tRNA(Cys) + 8 His-tRNA(His) + 6 Tyr-tRNA(Tyr) + 10 Ala-tRNA(Ala) + 18 Asn-tRNA(Asn) + 11 Gln-tRNA(Gln) + 10 Gly-tRNA(Gly) + 17 Lys-tRNA(Lys) + 8 Phe-tRNA(Phe) + 8 Pro-tRNA(Pro) + 15 Ser-tRNA(Ser) + 10 Thr-tRNA(Thr) + 14 Asp-tRNA(Asp) + 4 s_0428 + 13 s_0748 => 874 H+ + 437 ADP + 874 phosphate + 437 GDP + 16 tRNA(Val), cytoplasmic + 11 tRNA(Ile), cytoplasmic + 26 tRNA(Leu), cytoplasmic + tRNA(Trp), cytoplasmic + 5 tRNA(Met), cytoplasmic + 7 tRNA(Cys), cytoplasmic + 8 tRNA(His), cytoplasmic + 6 tRNA(Tyr), cytoplasmic + 10 tRNA(Ala), cytoplasmic + 18 tRNA(Asn), cytoplasmic + 11 tRNA(Gln), cytoplasmic + 10 tRNA(Gly), cytoplasmic + 17 tRNA(Lys), cytoplasmic + 8 tRNA(Phe), cytoplasmic + 8 tRNA(Pro), cytoplasmic + 15 tRNA(Ser), cytoplasmic + 10 tRNA(Thr), cytoplasmic + 14 tRNA(Asp), cytoplasmic + KLMA 80142 peptide + 4 s_1583 + 13 s_1591  (cytoplasm)

15671. r_KLMA_80149_peptide_translation
   1313 ATP + 2626 H2O + 1313 GTP + 42 Val-tRNA(Val) + 36 Ile-tRNA(Ile) + 58 Leu-tRNA(Leu) + 14 Trp-tRNA(Trp) + 8 Met-tRNA(Met) + 8 Cys-tRNA(Cys) + 15 His-tRNA(His) + 22 Tyr-tRNA(Tyr) + 47 Ala-tRNA(Ala) + 28 Asn-tRNA(Asn) + 23 Gln-tRNA(Gln) + 28 Gly-tRNA(Gly) + 41 Lys-tRNA(Lys) + 44 Phe-tRNA(Phe) + 35 Pro-tRNA(Pro) + 55 Ser-tRNA(Ser) + 42 Thr-tRNA(Thr) + 44 Asp-tRNA(Asp) + 25 s_0428 + 41 s_0748 => 2626 H+ + 1313 ADP + 2626 phosphate + 1313 GDP + 42 tRNA(Val), cytoplasmic + 36 tRNA(Ile), cytoplasmic + 58 tRNA(Leu), cytoplasmic + 14 tRNA(Trp), cytoplasmic + 8 tRNA(Met), cytoplasmic + 8 tRNA(Cys), cytoplasmic + 15 tRNA(His), cytoplasmic + 22 tRNA(Tyr), cytoplasmic + 47 tRNA(Ala), cytoplasmic + 28 tRNA(Asn), cytoplasmic + 23 tRNA(Gln), cytoplasmic + 28 tRNA(Gly), cytoplasmic + 41 tRNA(Lys), cytoplasmic + 44 tRNA(Phe), cytoplasmic + 35 tRNA(Pro), cytoplasmic + 55 tRNA(Ser), cytoplasmic + 42 tRNA(Thr), cytoplasmic + 44 tRNA(Asp), cytoplasmic + KLMA 80149 peptide + 25 s_1583 + 41 s_1591  (cytoplasm)

15672. r_KLMA_80151_peptide_translation
   1143 ATP + 2286 H2O + 1143 GTP + 30 Val-tRNA(Val) + 48 Ile-tRNA(Ile) + 58 Leu-tRNA(Leu) + 12 Trp-tRNA(Trp) + 11 Met-tRNA(Met) + 7 Cys-tRNA(Cys) + 8 His-tRNA(His) + 24 Tyr-tRNA(Tyr) + 30 Ala-tRNA(Ala) + 34 Asn-tRNA(Asn) + 9 Gln-tRNA(Gln) + 27 Gly-tRNA(Gly) + 48 Lys-tRNA(Lys) + 37 Phe-tRNA(Phe) + 22 Pro-tRNA(Pro) + 51 Ser-tRNA(Ser) + 27 Thr-tRNA(Thr) + 31 Asp-tRNA(Asp) + 28 s_0428 + 29 s_0748 => 2286 H+ + 1143 ADP + 2286 phosphate + 1143 GDP + 30 tRNA(Val), cytoplasmic + 48 tRNA(Ile), cytoplasmic + 58 tRNA(Leu), cytoplasmic + 12 tRNA(Trp), cytoplasmic + 11 tRNA(Met), cytoplasmic + 7 tRNA(Cys), cytoplasmic + 8 tRNA(His), cytoplasmic + 24 tRNA(Tyr), cytoplasmic + 30 tRNA(Ala), cytoplasmic + 34 tRNA(Asn), cytoplasmic + 9 tRNA(Gln), cytoplasmic + 27 tRNA(Gly), cytoplasmic + 48 tRNA(Lys), cytoplasmic + 37 tRNA(Phe), cytoplasmic + 22 tRNA(Pro), cytoplasmic + 51 tRNA(Ser), cytoplasmic + 27 tRNA(Thr), cytoplasmic + 31 tRNA(Asp), cytoplasmic + KLMA 80151 peptide + 28 s_1583 + 29 s_1591  (cytoplasm)

15673. r_KLMA_80153_peptide_translation
   1113 ATP + 2226 H2O + 1113 GTP + 19 Val-tRNA(Val) + 34 Ile-tRNA(Ile) + 49 Leu-tRNA(Leu) + 12 Trp-tRNA(Trp) + 15 Met-tRNA(Met) + 3 Cys-tRNA(Cys) + 13 His-tRNA(His) + 28 Tyr-tRNA(Tyr) + 32 Ala-tRNA(Ala) + 22 Asn-tRNA(Asn) + 15 Gln-tRNA(Gln) + 48 Gly-tRNA(Gly) + 41 Lys-tRNA(Lys) + 29 Phe-tRNA(Phe) + 35 Pro-tRNA(Pro) + 25 Ser-tRNA(Ser) + 36 Thr-tRNA(Thr) + 39 Asp-tRNA(Asp) + 19 s_0428 + 42 s_0748 => 2226 H+ + 1113 ADP + 2226 phosphate + 1113 GDP + 19 tRNA(Val), cytoplasmic + 34 tRNA(Ile), cytoplasmic + 49 tRNA(Leu), cytoplasmic + 12 tRNA(Trp), cytoplasmic + 15 tRNA(Met), cytoplasmic + 3 tRNA(Cys), cytoplasmic + 13 tRNA(His), cytoplasmic + 28 tRNA(Tyr), cytoplasmic + 32 tRNA(Ala), cytoplasmic + 22 tRNA(Asn), cytoplasmic + 15 tRNA(Gln), cytoplasmic + 48 tRNA(Gly), cytoplasmic + 41 tRNA(Lys), cytoplasmic + 29 tRNA(Phe), cytoplasmic + 35 tRNA(Pro), cytoplasmic + 25 tRNA(Ser), cytoplasmic + 36 tRNA(Thr), cytoplasmic + 39 tRNA(Asp), cytoplasmic + KLMA 80153 peptide + 19 s_1583 + 42 s_1591  (cytoplasm)

15674. r_KLMA_80159_peptide_translation
   303 ATP + 606 H2O + 303 GTP + 10 Val-tRNA(Val) + 8 Ile-tRNA(Ile) + 12 Leu-tRNA(Leu) + 6 Trp-tRNA(Trp) + 3 Met-tRNA(Met) + His-tRNA(His) + 5 Tyr-tRNA(Tyr) + 18 Ala-tRNA(Ala) + 3 Asn-tRNA(Asn) + 10 Gln-tRNA(Gln) + 10 Gly-tRNA(Gly) + 12 Lys-tRNA(Lys) + 2 Phe-tRNA(Phe) + 9 Pro-tRNA(Pro) + 14 Ser-tRNA(Ser) + 5 Thr-tRNA(Thr) + 6 Asp-tRNA(Asp) + 9 s_0428 + 8 s_0748 => 606 H+ + 303 ADP + 606 phosphate + 303 GDP + 10 tRNA(Val), cytoplasmic + 8 tRNA(Ile), cytoplasmic + 12 tRNA(Leu), cytoplasmic + 6 tRNA(Trp), cytoplasmic + 3 tRNA(Met), cytoplasmic + tRNA(His), cytoplasmic + 5 tRNA(Tyr), cytoplasmic + 18 tRNA(Ala), cytoplasmic + 3 tRNA(Asn), cytoplasmic + 10 tRNA(Gln), cytoplasmic + 10 tRNA(Gly), cytoplasmic + 12 tRNA(Lys), cytoplasmic + 2 tRNA(Phe), cytoplasmic + 9 tRNA(Pro), cytoplasmic + 14 tRNA(Ser), cytoplasmic + 5 tRNA(Thr), cytoplasmic + 6 tRNA(Asp), cytoplasmic + KLMA 80159 peptide + 9 s_1583 + 8 s_1591  (cytoplasm)